Generated from BioCyc Pathway/Genome Database (SystemsBioinformatics/pub-data): pyrimidine ribonucleosides salvage I
Organism: Lactiplantibacillus plantarum WCFS1
3 reactions and 2 genes.
The model file names no subsystems; reactions are grouped by the subsystem or pathway that their identifiers have in BiGG, VMH, KEGG or MetaCyc, so a group may be only a fragment of its pathway.

- cytidine + ATP → CMP + ADP + H+ in the CCO-CYTOSOL. ATP:cytidine 5'-phosphotransferase (EC 2.7.1.213), no gene assigned.
- H+ + H2O + cytidine → uridine + ammonium in the CCO-CYTOSOL. Cytidine aminohydrolase (EC 3.5.4.5), encoded by lp_0696.
- uridine + ATP → H+ + UMP + ADP in the CCO-CYTOSOL. ATP:uridine 5'-phosphotransferase (EC 2.7.1.48), encoded by lp_1562.

Genes: lp_1562, lp_0696